seleno-amino acid detoxification and volatilization II in an organism or community that the file does not name
Subsystem of metaCycRxns (SysBioChalmers/RAVEN), a genome-scale metabolic model of an organism or community that the file does not name. It holds 5 reactions.

1. S-Adenosyl-L-methionine:L-methionine S-methyltransferase, EC 2.1.1.12
   S-Adenosyl-L-methionine + Selenomethionine → S-Adenosyl-homocysteine + Se-Methylselenomethionine
   Evidence: PMID 15863700, 12376649

2. RXN-12731
   Se-Methylselenomethionine + H+ → CO2 + DMSeP-amine

3. RXN-12732
   DMSeP-amine + O2 + H2O → NH3 + 3-dimethylselenopropanal + H2O2

4. RXN-12733
   an oxidized electron carrier + 3-dimethylselenopropanal + H2O → DMSeP + A(H2) + H+

5. RXN-12762
   DMSeP → Acrylate + Dimethyl selenide + H+